Cardiolipin Biosynthesis CL(a-13:0/i-20:0/i-20:0/a-15:0) (SMP0048086, PW048992)

Organism: Homo sapiens
Category: Disease

Description
Cardiolipin (CL) is an important component of the inner mitochondrial membrane where it constitutes about 20% of the total lipid composition. It is essential for the optimal function of numerous enzymes that are involved in mitochondrial energy metabolism. (Wikipedia) Cardiolipin biosynthesis occurs mainly in the mitochondria, but there also exists an alternative synthesis route for CDP-diacylglycerol that takes place in the endoplasmic reticulum. This second route may supplement this pathway. All membrane-localized enzymes are coloured dark green in the image. First, dihydroxyacetone phosphate (or glycerone phosphate) from glycolysis is used by the cytosolic enzyme glycerol-3-phosphate dehydrogenase [NAD(+)] to synthesize sn-glycerol 3-phosphate. Second, the mitochondrial outer membrane enzyme glycerol-3-phosphate acyltransferase esterifies an acyl-group to the sn-1 position of sn-glycerol 3-phosphate to form 1-acyl-sn-glycerol 3-phosphate (lysophosphatidic acid or LPA). Third, the enzyme 1-acyl-sn-glycerol-3-phosphate acyltransferase converts LPA into phosphatidic acid (PA or 1,2-diacyl-sn-glycerol 3-phosphate) by esterifying an acyl-group to the sn-2 position of the glycerol backbone. PA is then transferred to the inner mitochondrial membrane to continue cardiolipin synthesis. Fourth, magnesium-dependent phosphatidate cytidylyltransferase catalyzes the conversion of PA into CDP-diacylglycerol. Fifth, CDP-diacylglycerol--glycerol-3-phosphate 3-phosphatidyltransferase synthesizes phosphatidylglycerophosphate (PGP). Sixth, phosphatidylglycerophosphatase and protein-tyrosine phosphatase dephosphorylates PGP to form phosphatidylglycerol (PG). Last, cardiolipin synthase catalyzes the synthesis of cardiolipin by transferring a phosphatidyl group from a second CDP-diacylglycerol to PG. It requires a divalent metal cation cofactor. Newly synthesized cardiolipins undergo remodeling, a process carried out by the enzyme tafazzin. A mutated tafazzin gene disrupts this post-synthetic remodeling and causes Barth syndrome (BTHS), an X-linked human disease (PMID: 16973164). BTHS patients seem to lack acyl specificity and consequently, many potential cardiolipin species can exist (PMID: 16226238).

Reactions and transport
1. NADH + Dihydroxyacetone phosphate + Hydrogen Ion => NAD + Glycerol 3-phosphate; catalysed by Glycerol-3-phosphate dehydrogenase [NAD(+)], cytoplasmic (GPD1)
2. Anteisotridecanoyl-CoA + Glycerol 3-phosphate => Coenzyme A + LPA(a-13:0/0:0); catalysed by Glycerol-3-phosphate acyltransferase 1, mitochondrial (GPAM)
3. LPA(a-13:0/0:0) + Isoeicosanoyl-CoA => Coenzyme A + PA(a-13:0/i-20:0); catalysed by 1-acyl-sn-glycerol-3-phosphate acyltransferase epsilon (AGPAT5)
4. Cytidine triphosphate + PA(a-13:0/i-20:0) => CDP-DG(a-13:0/i-20:0) + Pyrophosphate; catalysed by Phosphatidate cytidylyltransferase 2 (CDS2); EC 2.7.7.41
5. CDP-DG(a-13:0/i-20:0) + Glycerol 3-phosphate => Cytidine monophosphate + PGP(a-13:0/i-20:0); catalysed by CDP-diacylglycerol--glycerol-3-phosphate 3-phosphatidyltransferase, mitochondrial (PGS1); EC 2.7.8.5
6. Water + PGP(a-13:0/i-20:0) => PG(a-13:0/i-20:0) + Phosphate; catalysed by Phosphatidylglycerophosphatase and protein-tyrosine phosphatase 1 (PTPMT1)
7. PG(a-13:0/i-20:0) + CDP-DG(i-20:0/a-15:0) => Cytidine monophosphate + CL(a-13:0/i-20:0/i-20:0/a-15:0); catalysed by Cardiolipin synthase (CRLS1)

Linked pathways
Glycolysis via Dihydroxyacetone phosphate

Proteins
Phosphatidate cytidylyltransferase 2 (CDS2, O95674); Cardiolipin synthase (CRLS1, Q9UJA2); CDP-diacylglycerol--glycerol-3-phosphate 3-phosphatidyltransferase, mitochondrial (PGS1, Q32NB8); Glycerol-3-phosphate acyltransferase 1, mitochondrial (GPAM, Q9HCL2); Glycerol-3-phosphate dehydrogenase [NAD(+)], cytoplasmic (GPD1, P21695); Phosphatidylglycerophosphatase and protein-tyrosine phosphatase 1 (PTPMT1, Q8WUK0); 1-acyl-sn-glycerol-3-phosphate acyltransferase epsilon (AGPAT5, Q9NUQ2)

Metabolites
Anteisotridecanoyl-CoA; CDP-DG(a-13:0/i-20:0); CDP-DG(i-20:0/a-15:0); CL(a-13:0/i-20:0/i-20:0/a-15:0); Coenzyme A; Cytidine monophosphate; Cytidine triphosphate; Dihydroxyacetone phosphate; Glycerol 3-phosphate; Hydrogen Ion; Isoeicosanoyl-CoA; LPA(a-13:0/0:0); NAD; NADH; PA(a-13:0/i-20:0); PG(a-13:0/i-20:0); PGP(a-13:0/i-20:0); Phosphate; Pyrophosphate; Water

References
PMID 16678169, PMID 21173190, PMID 22409430, PMID 18238778, PMID 16460752, PMID 24549054, PMID 7772607, PMID 14702039, PMID 17974005